Dietary fiber binding in Homo sapiens
Subsystem of blankName (saracardoso/Metabolic_Models), a genome-scale metabolic model of Homo sapiens. It holds 12 reactions.

1. Binding of Betaglucans with Glycocholate
   glycocholate + Beta-Glucans -> Beta Glucan-Glycocholate Complex  (extracellular)
   Evidence: PMID 19119839, 19337540, 17251929
   MetaNetX MNXR96244 Closed in the default model.

2. Binding of Betaglucans with Taurocholate
   taurocholate + Beta-Glucans -> Beta Glucan-Taurocholic Acid Complex  (extracellular)
   Evidence: PMID 19119839, 19337540, 17251929
   MetaNetX MNXR96245 Closed in the default model.

3. Binding of Betaglucans with Taurodeoxycholate
   Beta-Glucans + taurodeoxycholate -> Beta Glucan-Taurodeoxycholic Acid Complex  (extracellular)
   Evidence: PMID 19119839, 19337540, 17251929
   MetaNetX MNXR96246 Closed in the default model.

4. Binding of Guar Gums with Deoxyxholic Acid
   3alpha,12alpha-dihydroxy-5beta-cholanate + Gums -> Guar Gum-Deoxyxholic Acid Complex  (extracellular)
   Evidence: PMID 21611850, 7825524
   MetaNetX MNXR100477 Closed in the default model.

5. Binding of Guar Gums with Glycocholate
   glycocholate + Gums -> Guar Gum-Glycocholate Complex  (extracellular)
   Evidence: PMID 21611850, 7825524
   MetaNetX MNXR100478 Closed in the default model.

6. Binding of Guar Gums with Taurocholate
   taurocholate + Gums -> Guar Gum-Taurocholic Acid Complex  (extracellular)
   Evidence: PMID 21611850, 7825524
   MetaNetX MNXR100479 Closed in the default model.

7. Binding of Pectins with Deoxycholic Acid
   H+ + 3alpha,12alpha-dihydroxy-5beta-cholanate + Pectin -> Pectin-Deoxycholic Acid Complex  (extracellular)
   Evidence: PMID 16925468, 12537466, 9808647
   MetaNetX MNXR102463 Closed in the default model.

8. Binding of Pectins with Glycocholate
   glycocholate + H+ + Pectin -> Pectin-Glycocholate Complex  (extracellular)
   Evidence: PMID 16925468, 12537466, 9808647
   MetaNetX MNXR102464 Closed in the default model.

9. Binding of Pectins with Taurocholate
   H+ + taurocholate + Pectin -> Pectin-Taurocholic Acid Complex  (extracellular)
   Evidence: PMID 16925468, 12537466, 9808647
   MetaNetX MNXR102466 Closed in the default model.

10. Binding of Psyllium with Glycocholate
   glycocholate + Psyllium -> Psillium-Glycocholic Acid Complex  (extracellular)
   MetaNetX MNXR103312 Closed in the default model.

11. Binding of Psyllium with Taurocholate
   taurocholate + Psyllium -> Psyllium-Taurocholic Acid Complex  (extracellular)
   MetaNetX MNXR103313 Closed in the default model.

12. Binding of Psyllium with Taurodeoxycholate
   taurodeoxycholate + Psyllium -> Psyllium-Taurodeoxycholic Acid Complex  (extracellular)
   MetaNetX MNXR103314 Closed in the default model.